# Cardiolipin Biosynthesis CL(16:0/16:0/18:0/20:2(11Z,14Z)) (SMP0280291)

Organism: Mus musculus
Category: Metabolite Pathway / Metabolic

## Summary
Cardiolipin (CL) is an important component of the inner mitochondrial membrane where it constitutes about 20% of the total lipid composition. It is essential for the optimal function of numerous enzymes that are involved in mitochondrial energy metabolism (Wikipedia). Cardiolipin biosynthesis occurs mainly in the mitochondria, but there also exists an alternative synthesis route for CDP-diacylglycerol that takes place in the endoplasmic reticulum. This second route may supplement this pathway. All membrane-localized enzymes are coloured dark green in the image. First, dihydroxyacetone phosphate (or glycerone phosphate) from glycolysis is used by the cytosolic enzyme glycerol-3-phosphate dehydrogenase [NAD(+)] to synthesize sn-glycerol 3-phosphate. Second, the mitochondrial outer membrane enzyme glycerol-3-phosphate acyltransferase esterifies an acyl-group to the sn-1 position of sn-glycerol 3-phosphate to form 1-acyl-sn-glycerol 3-phosphate (lysophosphatidic acid or LPA). Third, the enzyme 1-acyl-sn-glycerol-3-phosphate acyltransferase converts LPA into phosphatidic acid (PA or 1,2-diacyl-sn-glycerol 3-phosphate) by esterifying an acyl-group to the sn-2 position of the glycerol backbone. PA is then transferred to the inner mitochondrial membrane to continue cardiolipin synthesis. Fourth, magnesium-dependent phosphatidate cytidylyltransferase catalyzes the conversion of PA into CDP-diacylglycerol. Fifth, CDP-diacylglycerol--glycerol-3-phosphate 3-phosphatidyltransferase synthesizes phosphatidylglycerophosphate (PGP). Sixth, phosphatidylglycerophosphatase and protein-tyrosine phosphatase dephosphorylates PGP to form phosphatidylglycerol (PG). Last, cardiolipin synthase catalyzes the synthesis of cardiolipin by transferring a phosphatidyl group from a second CDP-diacylglycerol to PG. It requires a divalent metal cation cofactor.

## Proteins
Glycerol-3-phosphate dehydrogenase [NAD(+)], cytoplasmic (Gpd1, P13707); Glycerol-3-phosphate dehydrogenase [NAD(+)], cytoplasmic (Gpd1, Q5DTS5); 1-Acyl-sn-glycerol-3-phosphate acyltransferase epsilon (Agpat5, Q9D1E8); 1-acyl-sn-glycerol-3-phosphate acyltransferase epsilon (Agpat5, Q8CGN6); Phosphatidate cytidylyltransferase 2 (Cds2, Q99L43); Phosphatidate cytidylyltransferase 2 (Cds2, Q6NSU1); CDP-diacylglycerol--glycerol-3-phosphate 3-phosphatidyltransferase, mitochondrial (Pgs1, Q8BHF7); CDP-diacylglycerol--glycerol-3-phosphate 3-phosphatidyltransferase, mitochondrial (Pgs1, Q8R4R7); Phosphatidylglycerophosphatase and protein-tyrosine phosphatase 1 (Ptpmt1, Q66GT5); Phosphatidylglycerophosphatase and protein-tyrosine phosphatase 1 (Ptpmt1, Q9D622); Glycerol-3-phosphate acyltransferase; Cardiolipin synthase

## Genes in the diagram
Gpam, Crls1

## Metabolites
CDP-DG(16:0/16:0); Coenzyme A; Cytidine monophosphate; Cytidine triphosphate; Dihydroxyacetone phosphate; Glycerol 3-phosphate; Hydrogen Ion; LysoPA(16:0/0:0); NAD; NADH; PA(16:0/16:0); PG(16:0/16:0); PGP(16:0/16:0); Phosphate; Pyrophosphate; Water

## Reactions among these elements
1. Dihydroxyacetone phosphate + NADH => Glycerol 3-phosphate + NAD; catalysed by Glycerol-3-phosphate dehydrogenase [NAD(+)], cytoplasmic (Gpd1)
2. LysoPA(16:0/0:0) => PA(16:0/16:0); catalysed by Phosphatidate cytidylyltransferase 2
3. Cytidine triphosphate + PA(16:0/16:0) => Pyrophosphate + CDP-DG(16:0/16:0); catalysed by Phosphatidate cytidylyltransferase 2 (Cds2)
4. CDP-DG(16:0/16:0) => PGP(16:0/16:0); catalysed by CDP-diacylglycerol--glycerol-3-phosphate 3-phosphatidyltransferase, mitochondrial (Pgs1)
5. PGP(16:0/16:0) => PG(16:0/16:0); catalysed by Phosphatidylglycerophosphatase and protein-tyrosine phosphatase 1 (Ptpmt1)
6. PGP(16:0/16:0) + Water => PG(16:0/16:0) + Phosphate; catalysed by Phosphatidylglycerophosphatase and protein-tyrosine phosphatase 1 (Ptpmt1)
7. CDP-DG(16:0/16:0) + Glycerol 3-phosphate => PGP(16:0/16:0) + Cytidine monophosphate; catalysed by CDP-diacylglycerol--glycerol-3-phosphate 3-phosphatidyltransferase, mitochondrial (Pgs1)

## References
PMID 3027100, PMID 3755721, PMID 3015943, PMID 1721057, PMID 16682971, PMID 16141072